One subsystem of simpleRev_recon3 (sysbiolux/ISB705MetabolicNetworkModeling), a genome-scale metabolic model of Homo sapiens: 2652 reactions and 291 genes (part 12 of 21).

1382. HMR_8884
   2 Sodium [extracellular space] + D-Glucose [extracellular space] => 2 Sodium [cytosol] + D-Glucose [cytosol]
   Genes: SLC5A1

1383. Secretion of L-Glycerate
   (S)-Glycerate [cytosol] => (S)-Glycerate [extracellular space]
   Evidence: PMID 9604805

1384. Transport of Gp1C Alpha
   Gp1C Alpha [cytosol] => Gp1C Alpha [extracellular space]
   Evidence: PMID 8206147
   Note: unknown mechanism for transport - intracellular transport occurs, most details are unknown - see for example Varki glycobiology text or numerous reviews (PMID: 8206147) - extracellular transport is also made available since metabolites can get to outer plasma membrane NJ

1385. Transport of Gp1C
   Gp1C [cytosol] => Gp1C [extracellular space]
   Evidence: PMID 8206147
   Note: unknown mechanism for transport - intracellular transport occurs, most details are unknown - see for example Varki glycobiology text or numerous reviews (PMID: 8206147) - extracellular transport is also made available since metabolites can get to outer plasma membrane NJ

1386. Transport of Gq1Balpha
   Gq1Balpha [cytosol] => Gq1Balpha [extracellular space]
   Evidence: PMID 8206147
   Note: unknown mechanism for transport - intracellular transport occurs, most details are unknown - see for example Varki glycobiology text or numerous reviews (PMID: 8206147) - extracellular transport is also made available since metabolites can get to outer plasma membrane NJ

1387. Transport of Gq1B
   Gq1B [cytosol] <=> Gq1B [extracellular space]
   Evidence: PMID 8206147
   Note: unknown mechanism for transport - intracellular transport occurs, most details are unknown - see for example Varki glycobiology text or numerous reviews (PMID: 8206147) - extracellular transport is also made available since metabolites can get to outer plasma membrane NJ

1388. Guanosine Faciliated Transport in Cytosol
   Guanosine [extracellular space] <=> Guanosine [cytosol]
   Genes: SLC29A2 or SLC29A1
   Evidence: PMID 10722669, 12838422

1389. Guanosine Transport in via Proton Symport Reversible
   Proton [extracellular space] + Guanosine [extracellular space] <=> Proton [cytosol] + Guanosine [cytosol]
   Genes: SLC28A3

1390. Guanosine Transport in via Sodium Symport
   Sodium [extracellular space] + Guanosine [extracellular space] => Sodium [cytosol] + Guanosine [cytosol]
   Genes: SLC28A2 or SLC28A3
   Evidence: PMID 12856181

1391. Transport of Gt1A
   Gt1A [cytosol] <=> Gt1A [extracellular space]
   Evidence: PMID 8206147
   Note: unknown mechanism for transport - intracellular transport occurs, most details are unknown - see for example Varki glycobiology text or numerous reviews (PMID: 8206147) - extracellular transport is also made available since metabolites can get to outer plasma membrane NJ

1392. Hydrogen Peroxide Transport via Diffusion
   Hydrogen Peroxide [extracellular space] <=> Hydrogen Peroxide [cytosol]
   Evidence: PMID 2989289

1393. Transport of Xenobiotic
   Umbelliferone [cytosol] => Umbelliferone [extracellular space]
   Note: unknown mechanism, related cyp P450 metabolism reactions NJ

1394. Hydroxylated Estrogen Derivative Transport
   4-Hydroxyestradiol [cytosol] => 4-Hydroxyestradiol [extracellular space]
   Note: unknown mechanism, hydroxylated (inactivated) estrogen derivative needs to be exported NJ

1395. Hydroxyphenylacetate Transport via Diffusion
   4-Hydroxyphenylacetate [cytosol] => 4-Hydroxyphenylacetate [extracellular space]
   Evidence: PMID 3753983

1396. Heparan Sulfate Transport, Golgi to Extracellular
   Heparan Sulfate Proteoglycan [Golgi apparatus] => Heparan Sulfate Proteoglycan [extracellular space]

1397. Transport of Xenobiotic
   6 Alpha Hydroxy Taxol/ 6 Alpha Hydroxy Paclitaxel [cytosol] => 6 Alpha Hydroxy Taxol/ 6 Alpha Hydroxy Paclitaxel [extracellular space]
   Note: unknown mechanism, related cyp P450 metabolism reactions NJ

1398. Transport of Inosine (Diffusion)
   Inosine [extracellular space] <=> Inosine [cytosol]
   Genes: SLC29A2 or SLC29A1
   Evidence: PMID 10722669, 12838422

1399. Inosine Transport in via Proton Symport, Reversible
   Proton [extracellular space] + Inosine [extracellular space] <=> Proton [cytosol] + Inosine [cytosol]
   Genes: SLC28A3

1400. Transport of Inosine via Sodium Symport
   Sodium [extracellular space] + Inosine [extracellular space] => Sodium [cytosol] + Inosine [cytosol]
   Genes: SLC28A2 or SLC28A3
   Evidence: PMID 12856181

1401. Transport of Inositol via Proton Symport
   Proton [extracellular space] + Myo-Inositol [extracellular space] <=> Proton [cytosol] + Myo-Inositol [cytosol]
   Genes: SLC2A13
   Evidence: PMID 11500374, 12750891

1402. Transport of Inositol via Sodium Symport
   Sodium [extracellular space] + Myo-Inositol [extracellular space] <=> Sodium [cytosol] + Myo-Inositol [cytosol]
   Genes: SLC5A3
   Evidence: PMID 12748858, 1372904, 15546855, 7537337, 7789985

1403. Inositol Transport via Sodium Symport
   2 Sodium [extracellular space] + Myo-Inositol [extracellular space] <=> 2 Sodium [cytosol] + Myo-Inositol [cytosol]
   Genes: SLC5A11
   Evidence: PMID 12039040, 12133831

1404. Keratan Sulfate Ii (Core2) Transport, Golgi to Extracellular
   Keratan Sulfate Ii (Core 2-Linked) [Golgi apparatus] => Keratan Sulfate Ii (Core 2-Linked) [extracellular space]

1405. Keratan Sulfate Ii (Core4) Transport, Golgi to Extracellular
   Keratan Sulfate Ii (Core 4-Linked) [Golgi apparatus] => Keratan Sulfate Ii (Core 4-Linked) [extracellular space]

1406. Lactose Transport from Golgi to Extracellular (Via Vesicle)
   Lactose [Golgi apparatus] => Lactose [extracellular space]
   Note: this reaciton is only found in lactating mammary cells NCD

1407. Transport of Xenobiotic
   Limonene [extracellular space] => Limonene [cytosol]
   Note: unknown mechanism, xenobiotic transport (original and metabolized) NJ

1408. Transport of Lipoate  via Sodium Symport
   Water [cytosol] + Adenosine Triphosphate [cytosol] + Sodium [extracellular space] + Lipoate [extracellular space] => Proton [cytosol] + Adenosine Diphosphate [cytosol] + Orthophosphate [cytosol] + Sodium [cytosol] + Lipoate [cytosol]
   Genes: SLC5A6
   Evidence: PMID 10329687, 10334869, 12646417, 15561972, 9516450
   Note: _01-25-05 based on Wang et al., JBC, 1999,1 274(21), 14875-14888. IT 03-07-05:replaced IT: now based on  Balamurugan et al, 2005, Am J Physiol Renal Physiol, 288, F823-831,2005

1409. Lysophosphatidylcholine Transport
   1-Acyl-Sn-Glycero-3-Phosphocholine [extracellular space] <=> 1-Acyl-Sn-Glycero-3-Phosphocholine [cytosol]
   Evidence: PMID 9430701

1410. Monoacylglycerol 2 Transport
   Monoacylglycerol 2 [extracellular space] <=> Monoacylglycerol 2 [cytosol]
   Evidence: PMID 10344773

1411. Maltose Transport (Uniport)
   Maltose [extracellular space] <=> Maltose [cytosol]
   Genes: SLC2A3
   Evidence: PMID 10421229, 12750891, 3170580, 8504756, 9230074

1412. Mannose Transport (Uniport)
   D-Mannose [extracellular space] <=> D-Mannose [cytosol]
   Genes: SLC2A1 or SLC2A3 or SLC2A2
   Evidence: PMID 11882499, 12135767, 12750891, 1701966, 2182619, 3103217, 3399500, 3839598, 7926364, 9770484

1413. D-Mannose Transport via Sodium Symport
   Sodium [extracellular space] + D-Mannose [extracellular space] <=> Sodium [cytosol] + D-Mannose [cytosol]
   Genes: SLC5A10 or SLC5A9
   Evidence: PMID 12748858, 15607332

1414. Methanol Diffusion
   Methanol [extracellular space] <=> Methanol [cytosol]

1415. 3-Mercaptolactate-Cysteine Disulfide Transport, Extracellular
   3-Mercaptolactate-Cysteine Disulfide [cytosol] => 3-Mercaptolactate-Cysteine Disulfide [extracellular space]
   Evidence: PMID 6945862
   Note: excretion of 3-mercaptolactate-cysteine disulfide (PMID: 6945862)  MM

1416. Methylglyoxal Transport (Cytosol to Extracellular)
   Methylglyoxal [cytosol] => Methylglyoxal [extracellular space]

1417. Uptake of Nicotinic Acid
   Nicotinate [extracellular space] => Nicotinate [cytosol]

1418. Nicotinate Transport by Smct1
   Sodium [extracellular space] + Nicotinate [extracellular space] <=> Sodium [cytosol] + Nicotinate [cytosol]
   Genes: SLC5A8

1419. Sodium Transport (Uniport)
   Sodium [extracellular space] <=> Sodium [cytosol]
   Genes: SLC5A3 or SLC5A1 or SLC5A5
   Evidence: PMID 10893432, 11024018, 11034615, 12679487, 12748858, 1372904, 15546855, 2490366, 7537337, 7789985, 8063771, 8559252, 8806637, 9341168

1420. Sodium/Ammonium Proton Antiporter
   Sodium [cytosol] + Ammonium [extracellular space] <=> Ammonium [cytosol] + Sodium [extracellular space]
   Genes: SLC9A1 or SLC9A3 or SLC9A2
   Evidence: PMID 10444453, 12845533, 2536298, 2581505, 7631746, 8199403, 8595899

1421. Uptake of Nicotinamide Acid
   Nicotinamide [extracellular space] => Nicotinamide [cytosol]
   Evidence: PMID 12069599, 1463467
   Note: SAB mechanism copied from nac--not certain

1422. Transport of Ammonium ion via Proton Antiport
   Ammonium [cytosol] + Proton [extracellular space] <=> Proton [cytosol] + Ammonium [extracellular space]
   Genes: RHBG or RHAG
   Evidence: PMID 10444453, 11024028, 12920597, 1417776, 14966114, 15284342, 8595899

1423. Transport of Xenobiotic
   Nifedipine [extracellular space] => Nifedipine [cytosol]
   Note: unknown mechanism, related cyp P450 metabolism reactions NJ

1424. Transport of Nitric Oxide (Diffusion)
   Nitric Oxide [cytosol] => Nitric Oxide [extracellular space]
   Note: IT (06-16-04)

1425. Transport of Xenobiotic
   Naphthalene [extracellular space] => Naphthalene [cytosol]
   Note: unknown mechanism, related cyp P450 metabolism reactions NJ

1426. Transport of Norepinephrine Sulfate  (Diffusion)
   Sulfate Derivative Of Norepinephrine [cytosol] => Sulfate Derivative Of Norepinephrine [extracellular space]

1427. Transport of peroxide Anion via Diffusion, Extracellular
   Superoxide [cytosol] <=> Superoxide [extracellular space]
   Evidence: PMID 12939409

1428. Transport of 9-O-Acetylated Gd3
   9-O-Acetylated Gd3 [cytosol] => 9-O-Acetylated Gd3 [extracellular space]
   Evidence: PMID 8206147
   Note: unknown mechanism for transport - intracellular transport occurs, most details are unknown - see for example Varki glycobiology text or numerous reviews (PMID: 8206147) - extracellular transport is also made available since metabolites can get to outer plasma membrane NJ

1429. Transport of 9-O-Acetylated Gt3
   9-O-Acetylated Gt3 [cytosol] => 9-O-Acetylated Gt3 [extracellular space]
   Evidence: PMID 8206147
   Note: unknown mechanism for transport - intracellular transport occurs, most details are unknown - see for example Varki glycobiology text or numerous reviews (PMID: 8206147) - extracellular transport is also made available since metabolites can get to outer plasma membrane NJ

1430. Transport of Xenobiotic
   Omeprazole [extracellular space] => Omeprazole [cytosol]
   Note: unknown mechanism, related cyp P450 metabolism reactions NJ

1431. Transport of Xenobiotic
   Naphthalene Epoxide [cytosol] => Naphthalene Epoxide [extracellular space]
   Note: unknown mechanism, related cyp P450 metabolism reactions NJ

1432. Phosphatidylcholine Transporter
   Water [cytosol] + Adenosine Triphosphate [cytosol] + Phosphatidylcholine [cytosol] => Proton [cytosol] + Adenosine Diphosphate [cytosol] + Orthophosphate [cytosol] + Phosphatidylcholine [extracellular space]
   Genes: ABCB4 or ABCB4 or ABCB4 or ABCA1
   Evidence: PMID 11826283, 7912658
   Note: for PC secretion into bile NJ

1433. Transport of Xenobiotic
   Perillyl Alcohol [cytosol] => Perillyl Alcohol [extracellular space]
   Note: unknown mechanism, xenobiotic transport (original and metabolized) NJ

1434. Pheacgln Extracellular Transport via Diffusion
   (2S)-4-Carbamoyl-2-(2-Phenylacetamido)Butanoate [cytosol] => (2S)-4-Carbamoyl-2-(2-Phenylacetamido)Butanoate [extracellular space]
   Evidence: PMID 14681857

1435. Fatty Acid Transport via Diffusion
   Phytanate [extracellular space] => Phytanate [cytosol]

1436. Progesterone Transport
   Progesterone [extracellular space] <=> Progesterone [cytosol]

1437. Ribitol Transport via Passive Diffusion
   D-Ribitol [cytosol] => D-Ribitol [extracellular space]
   Evidence: PMID 15234337

1438. Fatty Acid Retinol Efflux
   Fatty Acid Retinol [cytosol] => Fatty Acid Retinol [extracellular space]
   Evidence: PMID 1503811

1439. Fatty Acid Retinol Efflux (9-Cis)
   Fatty Acid 9-Cis-Retinol [cytosol] => Fatty Acid 9-Cis-Retinol [extracellular space]
   Evidence: PMID 1503811

1440. Fatty Acid Retinol Efflux (11-Cis)
   Fatty Acid 11-Cis-Retinol [cytosol] => Fatty Acid 11-Cis-Retinol [extracellular space]
   Evidence: PMID 1503811

1441. Retinoyl Glucuronide Efflux
   Retinoyl Glucuronide [cytosol] => Retinoyl Glucuronide [extracellular space]
   Evidence: PMID 1503811

1442. Ribose Transport via Diffusion
   D-Ribose [extracellular space] <=> D-Ribose [cytosol]
   Evidence: PMID 15234337

1443. Ribose Transport in via Proton Symporter
   Proton [extracellular space] + D-Ribose [extracellular space] => Proton [cytosol] + D-Ribose [cytosol]
   Evidence: PMID 15234337

1444. Rtotal2 Transport
   R Total 2 Position [extracellular space] <=> R Total 2 Position [cytosol]
   Evidence: PMID 14598172

1445. Transport of Sarcosine
   Sarcosine [extracellular space] => Sarcosine [cytosol]
   Evidence: PMID 5096515

1446. Sphingosylphosphorylcholine Transport (Diffusion)
   Sphingosylphosphorylcholine [cytosol] <=> Sphingosylphosphorylcholine [extracellular space]
   Evidence: PMID 12069827

1447. Transport of (2S,3R)-2-Azaniumyl-3-Hydroxyoctadecyl Phosphate
   (2S,3R)-2-Azaniumyl-3-Hydroxyoctadecyl Phosphate [cytosol] <=> (2S,3R)-2-Azaniumyl-3-Hydroxyoctadecyl Phosphate [extracellular space]
   Evidence: PMID 15585321
   Note: unknown mechanism for transport, may be vesicular/caveolar/other ... intracellular transport and extracellular export mechanisms must exist - see for example: PMID: 15585321 NJ

1448. Sphingosine-1-Phosphate Transport
   Sphingosine 1-Phosphate [cytosol] <=> Sphingosine 1-Phosphate [extracellular space]
   Evidence: PMID 10751414
   Note: unknown mechanism, however sphs1p is known to have intracellular and extracellular activity and signal transduction functions (PMID: 10751414). NJ

1449. Succinate Transport via Sodium Symport
   2 Sodium [extracellular space] + Succinate [extracellular space] <=> 2 Sodium [cytosol] + Succinate [cytosol]
   Genes: SLC13A2
   Evidence: PMID 8946005, 8967342

1450. D-Tagatose Uptake via Diffusion
   D-Tagatose [extracellular space] => D-Tagatose [cytosol]

1451. Triacylglycerol Transport
   Triglyceride [extracellular space] <=> Triglyceride [cytosol]

1452. Transport of Xenobiotic
   Paclitaxel [extracellular space] => Paclitaxel [cytosol]
   Note: unknown mechanism, related cyp P450 metabolism reactions NJ

1453. Thiocyanate Transport via Diffusion (Cytosol to Extracellular)
   Thiocyanate [cytosol] => Thiocyanate [extracellular space]
   Evidence: PMID 6351723
   Note: thiocyanate is found excreted in urine (PMID: 6351723)  MM

1454. Tetrahydrofolate Transport via Anion Antiport
   Water [cytosol] + 5,6,7,8-Tetrahydrofolate [extracellular space] <=> Water [extracellular space] + 5,6,7,8-Tetrahydrofolate [cytosol]
   Genes: SLC19A1 or SLC19A1
   Evidence: PMID 11375437, 14770311

1455. Thymidine Transport in via Sodium Symport
   Sodium [extracellular space] + Thymidine [extracellular space] => Sodium [cytosol] + Thymidine [cytosol]
   Genes: SLC28A1 or SLC28A1 or SLC28A3
   Evidence: PMID 12856181

1456. Thymidine Transport in via Proton Symport Reversible
   Proton [extracellular space] + Thymidine [extracellular space] <=> Proton [cytosol] + Thymidine [cytosol]
   Genes: SLC28A3

1457. Thiamine Monophosphate Transport in via Anion Antiport
   Water [cytosol] + Thiamin Monophosphate [extracellular space] <=> Water [extracellular space] + Thiamin Monophosphate [cytosol]
   Genes: SLC19A1 or SLC19A1
   Evidence: PMID 10542220, 14770311

1458. Thiamine Monophosphate Transport (Passive - Red Blood Cell)
   Thiamin Monophosphate [extracellular space] <=> Thiamin Monophosphate [cytosol]
   Evidence: PMID 21749716
   Note: taken from RBC model

1459. Thiamine Triphosphate Transport in via Anion Antiport
   3 Water [extracellular space] + Thiamine-Triphosphate [cytosol] => 3 Water [cytosol] + Thiamine-Triphosphate [extracellular space]
   Genes: SLC19A1 or SLC19A1
   Evidence: PMID 10542220, 14770311

1460. Thymd Transport
   Thymidine [extracellular space] => Thymidine [cytosol]
   Genes: SLC29A2 or SLC29A1
   Evidence: PMID 10722669, 12838422, 9693094

1461. Thymine Reversible Transport via Faciliated Diffusion
   Thymine [extracellular space] <=> Thymine [cytosol]
   Genes: SLC29A2
   Evidence: PMID 12006583, 12838422

1462. Transport of Xenobiotic
   Tolbutamide [extracellular space] => Tolbutamide [cytosol]
   Note: unknown mechanism, related cyp P450 metabolism reactions NJ

1463. Triiodothyronine Sulfate Transport (Diffusion)
   Triiodothyronine Sulfate [cytosol] => Triiodothyronine Sulfate [extracellular space]
   Note: SAB excretion

1464. Glucuronidated Compound Transport, EC 1.8.1.9
   Water [cytosol] + Adenosine Triphosphate [cytosol] + Testosterone 3-Glucosiduronic Acid [cytosol] => Proton [cytosol] + Adenosine Diphosphate [cytosol] + Orthophosphate [cytosol] + Testosterone 3-Glucosiduronic Acid [extracellular space]
   Genes: ABCC1
   Note: for MDR transport NJ

1465. Sulfonated Testosterone Transport
   Testosterone Sulfate [cytosol] => Testosterone Sulfate [extracellular space]
   Note: unknown mechanism - presumed excretion of sulfonated testosterone NJ

1466. Testosterone Transport
   Testosterone [extracellular space] <=> Testosterone [cytosol]
   Evidence: PMID 1588921, 16399349

1467. Thromboxane A2 Transport
   Thromboxane A2 [extracellular space] <=> Thromboxane A2 [cytosol]
   Note: unknown mechanism for transport - known to be secreted from cells - unknown mechanism or pathway, TXA2tc -> TXA2te to get to EC space NJ

1468. Tyramine O-Sulfate Transport (Diffusion)
   Tyramine O-Sulfate [cytosol] => Tyramine O-Sulfate [extracellular space]
   Note: SAB excretion of tyramine sulfate

1469. Uracil Transport via Faciliated Diffusion
   Uracil [extracellular space] <=> Uracil [cytosol]
   Genes: SLC29A2
   Evidence: PMID 12006583, 12838422

1470. Urea, Water Symport
   Water [extracellular space] + Urea [extracellular space] <=> Water [cytosol] + Urea [cytosol]
   Genes: SLC5A1
   Evidence: PMID 11024018, 11034615, 12748858, 2490366, 8063771

1471. Urea Transport via Facilitate Diffusion
   Urea [extracellular space] <=> Urea [cytosol]
   Genes: SLC5A1 or SLC14A1 or SLC5A5 or SLC14A2
   Evidence: PMID 10893432, 11024018, 11034615, 12679487, 12748858, 12856182, 2490366, 8063771, 8559252, 8806637, 9341168

1472. Uridine Faciliated Transport in Cytosol
   Uridine [extracellular space] <=> Uridine [cytosol]
   Genes: SLC29A2 or SLC29A1
   Evidence: PMID 10722669, 12838422

1473. Uridine Transport in via Proton Symport Reversible
   Proton [extracellular space] + Uridine [extracellular space] <=> Proton [cytosol] + Uridine [cytosol]
   Genes: SLC28A3

1474. Uridine Transport in via Sodium Symport
   Sodium [extracellular space] + Uridine [extracellular space] => Sodium [cytosol] + Uridine [cytosol]
   Genes: SLC28A1 or SLC28A1 or SLC28A3 or SLC28A2
   Evidence: PMID 12856181

1475. Vitamin D3 Release
   Calciol [cytosol] => Calciol [extracellular space]
   Note: I am not sure how vitamin D3 is released from Skin cells based on Vitamins, G.F.M. Ball,2004, Blackwell publishing, 1st ed (book) pg.193 IT

1476. Transport of Xenobiotic
   Omega Hydroxy Dodecanoate (N-C12:0) [cytosol] => Omega Hydroxy Dodecanoate (N-C12:0) [extracellular space]
   Note: unknown mechanism, related cyp P450 metabolism reactions NJ

1477. Transport of Xenobiotic
   Omega Hydroxy Hexadecanoate (N-C16:0) [extracellular space] <=> Omega Hydroxy Hexadecanoate (N-C16:0) [cytosol]
   Note: unknown mechanism, related cyp P450 metabolism reactions NJ

1478. Omega Hydroxy Testosterone Transport
   W Hydroxy Testosterone [cytosol] => W Hydroxy Testosterone [extracellular space]
   Note: details of metabolism, etc are unknown - allwoed to be exported presently - unknown mechanism NJ

1479. Transport of Xenobiotic
   Omega Hydroxy Tetradecanoate (N-C14:0) [cytosol] => Omega Hydroxy Tetradecanoate (N-C14:0) [extracellular space]
   Note: unknown mechanism, related cyp P450 metabolism reactions NJ

1480. Cholesterol Ester Transporter
   Cholesterol Ester [cytosol] => Cholesterol Ester [extracellular space]
   Evidence: PMID 12840657

1481. Hydrolysis of Cholesterol Ester by Cholesterol Esterase, EC 3.1.1.13
   Water + Cholesterol Ester => Proton + Cholesterol + R Total  (extracellular space)
   Genes: LIPA

1482. Rtotal Transport
   R Total [extracellular space] <=> R Total [cytosol]
   Evidence: PMID 14598172

1483. Uptake of Rtotal
   Adenosine Triphosphate [cytosol] + Coenzyme A [cytosol] + R Total [extracellular space] => Adenosine Monophosphate [cytosol] + Diphosphate [cytosol] + R Total Coenzyme A [cytosol]
   Genes: SLC27A4
   Evidence: PMID 10518211, 20086080, 12856180
   Note: major intestinal fatty acid transport protein, may also act in co-ordination with acyl co-A synthetase. The transport is ATP driven, further the transporter itself has fatty acid activating enzymic properties (PMID: 12856180).

1484. Vesicular Transport
   Cholesterol [extracellular space] <=> Cholesterol [cytosol]
   Evidence: PMID 10772724, 12856181

1485. Cholesterol Efflux (ATP Depedent)
   Water [cytosol] + Adenosine Triphosphate [cytosol] + Cholesterol [cytosol] => Proton [cytosol] + Adenosine Diphosphate [cytosol] + Orthophosphate [cytosol] + Cholesterol [extracellular space]
   Genes: ABCA1 or (ABCG5 and ABCG8)
   Evidence: PMID 10655069, 12600718

1486. HMR 0019
   Cholesterol Ester [extracellular space] => Cholesterol Ester [lysosome]
   Genes: SCARB1

1487. Cholesterol Ester Transporter
   Cholesterol Ester [cytosol] => Cholesterol Ester [extracellular space]
   Evidence: PMID 12840657

1488. 24 Trihydroxy Cholesterol Transport
   (24S)-7Alpha,24-Dihydroxycholesterol [cytosol] <=> (24S)-7Alpha,24-Dihydroxycholesterol [extracellular space]
   Note: unknown mechanism NJ

1489. 25 Trihydroxy Cholesterol Transport
   7Alpha,25-Dihydroxycholesterol [cytosol] => 7Alpha,25-Dihydroxycholesterol [extracellular space]
   Note: unknown mechanism NJ

1490. 27 Trihydroxy Cholesterol Transport
   7Alpha,27-Dihydroxycholesterol [cytosol] <=> 7Alpha,27-Dihydroxycholesterol [extracellular space]
   Note: unknown mechanism NJ

1491. Xylitol Transport via Passive Diffusion
   Xylitol [extracellular space] <=> Xylitol [cytosol]
   Evidence: PMID 6821187

1492. Gamma-Tocopherol (Vit. E) Transport
   (+)-Gama-Tocopherol [extracellular space] => (+)-Gama-Tocopherol [cytosol]

1493. ATP-Binding Cassette (ABC) Tcdb:3.A.1.208.9, EC 1.14.13.70
   Water [endoplasmic reticulum] + Adenosine Triphosphate [endoplasmic reticulum] + Bis(Beta-Glucosyluronate)Bilirubin [endoplasmic reticulum] => Adenosine Diphosphate [endoplasmic reticulum] + Bis(Beta-Glucosyluronate)Bilirubin [extracellular space] + Proton [endoplasmic reticulum] + Orthophosphate [endoplasmic reticulum]
   Genes: ABCC3
   Evidence: PMID 16847695, 16983557

1494. Facilitated Diffusion
   Flavin Adenine Dinucleotide Oxidized [extracellular space] <=> Flavin Adenine Dinucleotide Oxidized [cytosol]
   Evidence: PMID 14977409, 17466261

1495. Diffusion
   Pyridoxal 5-Phosphate [extracellular space] <=> Pyridoxal 5-Phosphate [cytosol]
   Evidence: PMID 14977409

1496. Facilitated Diffusion
   Uridine-5'-TrIphosphate [cytosol] <=> Uridine-5'-TrIphosphate [extracellular space]
   Evidence: PMID 179827, 9305892

1497. ATP-Binding Cassette (ABC) Tcdb:3.A.1.204.5
   Water [endoplasmic reticulum] + Adenosine Triphosphate [endoplasmic reticulum] + Cholesterol [endoplasmic reticulum] => Adenosine Diphosphate [endoplasmic reticulum] + Proton [endoplasmic reticulum] + Orthophosphate [endoplasmic reticulum] + Cholesterol [extracellular space]
   Genes: ABCG5 and ABCG8
   Evidence: PMID 15209530

1498. Free Diffusion
   Hydrosulfide [cytosol] <=> Hydrosulfide [extracellular space]
   Evidence: PMID 11023036, 12739169, 12856180, 12883891, 1554704, 18021224, 4553030, 793184, 8725559, 8781017

1499. Active Transport
   Spermidine [cytosol] <=> Spermidine [extracellular space]
   Evidence: PMID 1526979

1500. Resistance-Nodulation-Cell Division (Rnd) Tcdb:2.A.65.1.1
   Sodium [extracellular space] + Bilirubin [extracellular space] => Sodium [cytosol] + Bilirubin [cytosol]
   Genes: CP
   Evidence: PMID 11023036, 1554704, 18021224, 4553030, 8725559

1501. Vesicular Transport
   Water [peroxisome] + Adenosine Triphosphate [peroxisome] + Taurocholic acid [peroxisome] => Proton [peroxisome] + Adenosine Diphosphate [peroxisome] + Orthophosphate [peroxisome] + Taurocholic acid [extracellular space]
   Evidence: PMID 12663868, 14716480, 15209530, 15297262, 1599411, 17416343, 9068608

1502. Taurocholate Transport via Sodium Symport
   2 Sodium [extracellular space] + Taurocholic acid [extracellular space] => 2 Sodium [cytosol] + Taurocholic acid [cytosol]
   Genes: SLC10A1 or SLC10A2
   Evidence: PMID 12851823, 7592981, 8132774, 9109432
   Note: electrogenic uptake NJ

1503. Bile Acid Intracellular Transport
   Taurocholic acid [extracellular space] <=> Taurocholic acid [cytosol]
   Note: unknown mechanism, however bile acids need to be secreted out of the cell NJ

1504. ABC Bile Acid Transporter
   Water [cytosol] + Adenosine Triphosphate [cytosol] + Taurocholic acid [cytosol] => Proton [cytosol] + Adenosine Diphosphate [cytosol] + Orthophosphate [cytosol] + Taurocholic acid [extracellular space]
   Genes: ABCC3 or ABCB11 or ABCC3 or ABCC3 or ABCC11
   Evidence: PMID 9738950, 9806540, 9813153
   Note: for bile acid secretion into bile NJ

1505. Na (+)Bile Acid Symporter Active Transport
   Sodium [extracellular space] + Taurocholic acid [extracellular space] => Sodium [cytosol] + Taurocholic acid [cytosol]
   Genes: SLC10A1
   Evidence: PMID 6469982

1506. Bile Acid Transport by ABCa8
   Water [cytosol] + Adenosine Triphosphate [cytosol] + Taurocholic acid [extracellular space] => Proton [cytosol] + Adenosine Diphosphate [cytosol] + Orthophosphate [cytosol] + Taurocholic acid [cytosol]
   Genes: ABCA8

1507. Vesicular Transport
   Water [peroxisome] + Adenosine Triphosphate [peroxisome] + Taurochenodeoxycholate [peroxisome] => Proton [peroxisome] + Adenosine Diphosphate [peroxisome] + Orthophosphate [peroxisome] + Taurochenodeoxycholate [extracellular space]
   Evidence: PMID 15297262, 17416343

1508. Transport Reaction
   Xanthurenic Acid [cytosol] <=> Xanthurenic Acid [extracellular space]
   Evidence: PMID 18124509, 6027578

1509. Concentrative Nucleoside Transporter (Cnt) Tcdb:2.A.41.2.3
   Sodium [extracellular space] + 2-Deoxyadenosine [extracellular space] => Sodium [cytosol] + 2-Deoxyadenosine [cytosol]
   Genes: SLC28A1 or SLC28A3
   Evidence: PMID 10772724, 12856181

1510. Concentrative Nucleoside Transporter (Cnt) Tcdb:2.A.41.2.3
   Sodium [extracellular space] + Deoxycytidine [extracellular space] => Sodium [cytosol] + Deoxycytidine [cytosol]
   Genes: SLC28A1 or SLC28A3
   Evidence: PMID 10772724, 12856181

1511. Concentrative Nucleoside Transporter (Cnt) Tcdb:2.A.41.2.4
   Sodium [extracellular space] + Deoxyguanosine [extracellular space] => Sodium [cytosol] + Deoxyguanosine [cytosol]
   Genes: SLC28A2 or SLC28A3
   Evidence: PMID 10772724, 12856181

1512. Tcdb:2.A.47.1.9 Tcdb:2.A.29.7.2
   Sodium [extracellular space] + Citrate [extracellular space] => Sodium [cytosol] + Citrate [cytosol]
   Genes: SLC25A1 or SLC13A5
   Evidence: PMID 10049700, 10574970, 11389679, 11557028, 11564694, 12824232, 12930836, 14574404, 16288981, 911815

1513. ATP Exporter (ATP-E) Tcdb:9.A.6.1.1
   Adenosine Triphosphate [cytosol] <=> Adenosine Triphosphate [extracellular space]
   Evidence: PMID 10913128, 11147574, 11557556, 12269403, 14613890, 15210701, 15958381, 17124168, 179827, 18697206, 3031070, 3244197, 9305892

1514. Free Diffusion
   Formaldehyde [extracellular space] <=> Formaldehyde [cytosol]
   Evidence: PMID 10938543, 11493685, 12713833, 12747791, 14640555, 17259996, 17504134, 17826101, 7011879, 7672338

1515. Facilitated Diffusion
   Orthophosphate [cytosol] => Orthophosphate [extracellular space]
   Evidence: PMID 10938543, 11493685, 12713833, 12747791, 14640555, 17259996, 17504134, 17826101, 7011879, 7672338

1516. Utilized Transport
   Reduced Glutathione [cytosol] => Reduced Glutathione [extracellular space]
   Evidence: PMID 15845416

1517. Glycoside-Pentoside-Hexuronide (Gph):Cation Symporter Tcdb:2.A.28.1.1
   2 Sodium [extracellular space] + Taurolithocholate [extracellular space] => 2 Sodium [cytosol] + Taurolithocholate [cytosol]
   Genes: SLC10A1
   Evidence: PMID 11076396, 11819755, 17404808, 6384004

1518. Glycoside-Pentoside-Hexuronide (Gph):Cation Symporter Tcdb:2.A.28.1.1
   2 Sodium [extracellular space] + Glycolithocholate [extracellular space] => 2 Sodium [cytosol] + Glycolithocholate [cytosol]
   Genes: SLC10A1
   Evidence: PMID 11076396, 11819755, 17404808, 6384004

1519. Glycoside-Pentoside-Hexuronide (Gph):Cation Symporter Tcdb:2.A.28.1.1
   2 Sodium [extracellular space] + Tauroursodeoxycholate [extracellular space] => 2 Sodium [cytosol] + Tauroursodeoxycholate [cytosol]
   Genes: SLC10A1
   Evidence: PMID 11076396, 11819755, 17404808, 6384004

1520. Glycoside-Pentoside-Hexuronide (Gph):Cation Symporter Tcdb:2.A.28.1.1
   2 Sodium [extracellular space] + Glycoursodeoxycholate [extracellular space] => 2 Sodium [cytosol] + Glycoursodeoxycholate [cytosol]
   Genes: SLC10A1
   Evidence: PMID 11076396, 11819755, 17404808, 6384004

1521. Utilized Transport
   Bilirubin [extracellular space] => Bilirubin [cytosol]
   Evidence: PMID 11023036, 12739169, 12856180, 12883891, 1554704, 18021224, 4553030, 793184, 8725559, 8781017

1522. ATP-Binding Cassette (ABC) Tcdb:3.A.1.211.1, EC 1.3.1.27
   Water [cytosol] + Adenosine Triphosphate [cytosol] + Decanoate (N-C10:0) [cytosol] => Proton [cytosol] + Adenosine Diphosphate [cytosol] + Orthophosphate [cytosol] + Decanoate (N-C10:0) [extracellular space]
   Genes: ABCA1
   Evidence: PMID 16858612

1523. ATP-Binding Cassette (ABC) Tcdb:3.A.1.208.15, EC 2.3.1.86
   Water [cytosol] + Adenosine Triphosphate [cytosol] + Reduced Glutathione [cytosol] => Proton [cytosol] + Adenosine Diphosphate [cytosol] + Orthophosphate [cytosol] + Reduced Glutathione [extracellular space]
   Genes: ABCC5
   Evidence: PMID 16858612

1524. Major Facilitator (Mfs) Tcdb:2.A.1.14.6
   Sodium [extracellular space] + Orthophosphate [extracellular space] => Orthophosphate [cytosol] + Sodium [cytosol]
   Genes: SLC17A1
   Evidence: PMID 12811560

1525. Nucleobase:Cation Symporter-2 (Ncs2) Tcdb:2.A.40.6.1
   2 Sodium [extracellular space] + L-Ascorbate [extracellular space] => 2 Sodium [cytosol] + L-Ascorbate [cytosol]
   Genes: SLC23A1
   Evidence: PMID 12845532

1526. Concentrative Nucleoside Transporter (Cnt) Tcdb:2.A.41.2.3
   Sodium [extracellular space] + Deoxyuridine [extracellular space] => Sodium [cytosol] + Deoxyuridine [cytosol]
   Genes: SLC28A1 or SLC28A3
   Evidence: PMID 10772724, 12856181

1527. Concentrative Nucleoside Transporter (Cnt) Tcdb:2.A.41.2.4
   Sodium [extracellular space] + Deoxyinosine [extracellular space] => Sodium [cytosol] + Deoxyinosine [cytosol]
   Genes: SLC28A2 or SLC28A3
   Evidence: PMID 10772724, 12856181

1528. Phosphate Transport In/Out via Na+ Symporter
   1.5 Sodium [extracellular space] + Orthophosphate [extracellular space] <=> Orthophosphate [cytosol] + 1.5 Sodium [cytosol]
   Genes: SLC20A1 or SLC20A2
   Evidence: PMID 12759754

1529. Phosphate Transport In/Out via Two Na+ Symporter
   2 Sodium [extracellular space] + Orthophosphate [extracellular space] <=> Orthophosphate [cytosol] + 2 Sodium [cytosol]
   Genes: SLC34A3
   Evidence: PMID 12750889

1530. Transport of Alanylalanine by the Apical Pept1 Amino Acid Transporters
   Proton [extracellular space] + D-Alanyl-D-Alanine [extracellular space] => Proton [cytosol] + D-Alanyl-D-Alanine [cytosol]
   Genes: SLC15A1
   Evidence: PMID 7858848, 14965252, 14977407, 10330047
   Note: PEPT1 appears to transport all di- and tri- peptides across the brush border of the intestinal cells (Sareen S. Gropper, Jack L. Smith, James L. Groff (2009) Advanced nutrition and human metabolism, Wadsworth cengage learning, 5th edition, page 193). PEPT1 is expressed highly in intestinal cells where as PEPT2 is localized to renal cells (PMID: 10330047).

1531. Transport of L-Ascorbate by Svct1 Or Svct2 Transporter
   Water [cytosol] + Adenosine Triphosphate [cytosol] + 2 Sodium [extracellular space] + L-Ascorbate [extracellular space] => Proton [cytosol] + Adenosine Diphosphate [cytosol] + Orthophosphate [cytosol] + 2 Sodium [cytosol] + L-Ascorbate [cytosol]
   Genes: SLC23A1 or SLC23A2
   Evidence: PMID 18094143, 11396616, 17222174
   Note: SVCT1 and SVCT2 differ in their tissue distribution, SVCT1 is more ubiquitously expressed, where as SVCT1 is confined to intestine, liver and kidney. The Na+ symport transport is energized by Na+/K+ ATPase, therefore its a secondary active transport ( G.F.M. Ball (2006) Vitamins their role in the human body, Blackwell publishing, chapter 19, page 395-398). Vitamin C is absorbed only in ascorbate form, can be oxidized into dehydroascorbate, and can then enter the blood stream (Sareen S. Gropper, Jack L. Smith, James L. Groff (2009) Advanced nutrition and human metabolism, Wadsworth cengage lear

1532. Transport of L-Carnosine by the Apical Pept1 Amino Acid Transporters
   Proton [extracellular space] + Carnosine [extracellular space] => Proton [cytosol] + Carnosine [cytosol]
   Genes: SLC15A1
   Evidence: PMID 7858848, 14965252, 14977407, 10330047
   Note: PEPT1 appears to transport all di- and tri- peptides across the brush border of the intestinal cells (Sareen S. Gropper, Jack L. Smith, James L. Groff (2009) Advanced nutrition and human metabolism, Wadsworth cengage learning, 5th edition, page 193). PEPT1 is expressed highly in intestinal cells where as PEPT2 is localized to renal cells (PMID: 10330047).

1533. Transport of Carnosine
   Carnosine [extracellular space] <=> Carnosine [cytosol]

1534. Transport of D-Galactose from Extracellular Space to Cytosol of Mucosal Cells in Small Intestine
   Water [cytosol] + Adenosine Triphosphate [cytosol] + 2 Sodium [extracellular space] + D-Galactose [extracellular space] => Proton [cytosol] + Adenosine Diphosphate [cytosol] + Orthophosphate [cytosol] + 2 Sodium [cytosol] + D-Galactose [cytosol]
   Genes: SLC5A1
   Evidence: PMID 20522896, 14642859, 17468205, 7730974
   Note: SGLT-1 can also transport sugars coupled with H+ instead of Na+, under conditions of decreased extra-cellular ph. However, the affinity for glucose decreases with H+ coupled transport. (PMID: 17468205). The transport system is energized by Na/K ATPase activity (PMID: 7730974, Journal of animal science (2001) volume 79, (E suppl) E59:E72). Reversible transport for SGLT-1 has been suggested in a 6-state model in PMCID: PMC3000923.

1535. Transport of Glycyl-Glycine by the Apical Pept1 Amino Acid Transporters
   Glycyl-Glycine [extracellular space] => Glycyl-Glycine [cytosol]
   Genes: SLC15A1
   Evidence: PMID 7858848, 14965252, 14977407, 10330047
   Note: PEPT1 appears to transport all di- and tri- peptides across the brush border of the intestinal cells (Sareen S. Gropper, Jack L. Smith, James L. Groff (2009) Advanced nutrition and human metabolism, Wadsworth cengage learning, 5th edition, page 193). PEPT1 is expressed highly in intestinal cells where as PEPT2 is localized to renal cells (PMID: 10330047).

1536. Transport of Glycylphenylalanine by the Apical Pept1 Amino Acid Transporters
   Proton [extracellular space] + Glycyl-Phenylalanine [extracellular space] => Proton [cytosol] + Glycyl-Phenylalanine [cytosol]
   Genes: SLC15A1
   Evidence: PMID 7858848, 14965252, 14977407, 10330047
   Note: PEPT1 appears to transport all di- and tri- peptides across the brush border of the intestinal cells (Sareen S. Gropper, Jack L. Smith, James L. Groff (2009) Advanced nutrition and human metabolism, Wadsworth cengage learning, 5th edition, page 193). PEPT1 is expressed highly in intestinal cells where as PEPT2 is localized to renal cells (PMID: 10330047).

1537. Transport of Glycylsarcosine by the Apical Pept1 Amino Acid Transporters
   Proton [extracellular space] + Glycylsarcosine [extracellular space] => Proton [cytosol] + Glycylsarcosine [cytosol]
   Genes: SLC15A1
   Evidence: PMID 7858848, 14965252, 14977407, 10330047, 20571525
   Note: PEPT1 appears to transport all di- and tri- peptides across the brush border of the intestinal cells (Sareen S. Gropper, Jack L. Smith, James L. Groff (2009) Advanced nutrition and human metabolism, Wadsworth cengage learning, 5th edition, page 193). PEPT1 is expressed highly in intestinal cells where as PEPT2 is localized to renal cells (PMID: 10330047). glycine-sarcosine is also transported accros the brain specifically by PEPT2 (PMID: 20571525).

1538. Hydrolysis of Glycylsarcosine for Uptake
   Water + Glycylsarcosine => Glycine + Sarcosine  (cytosol)
   Genes: TPP1
   Evidence: PMID 6746633, 4778946, 7171621, 3293467
   Note: glycine-sarcosine is resistant to hydrolysis and the only enzyme to catalyze hydrolysis is prolidase in rabbit intestine (PMID:6746633). Further glycine-sarcosine and glycylalanine have been assumed to have a common transport system. It may also remain intact (PMID: 3293467).

Subsystem: Transport, extracellular